One subsystem of 1408268.58 (emmamglass/PATHGENN), a genome-scale metabolic model of Corynebacterium ulcerans FRC58: 3 reactions and 1 gene.
The model file names no subsystems; reactions are grouped by the subsystem or pathway that their identifiers have in BiGG, VMH, KEGG or MetaCyc, so a group may be only a fragment of its pathway.
Identifiers like blag:BLTE_02000 are KEGG genes, often of other species, which seem to stand in for this genome's matching genes.

1. RXN-7658, EC 1.3.1.-
   NADPH + H+ + Geranylgeranyl diphosphate ⇌ Dihydrogeranylgeranyl diphosphate + NADP  (cytosol)
   Genes: blag:BLTE_02000

2. RXN-7659, EC 1.3.1.-
   NADPH + H+ + Dihydrogeranylgeranyl diphosphate ⇌ NADP + Tetrahydrogeranylgeranyl diphosphate  (cytosol)
   Genes: blag:BLTE_02000

3. RXN-7660, EC 1.3.1.-
   Tetrahydrogeranylgeranyl diphosphate + NADPH + H+ ⇌ NADP + Phytyl diphosphate  (cytosol)
   Genes: blag:BLTE_02000

Subsystem: phytyl diphosphate biosynthesis